One subsystem of AGORA2 Staphylococcus aureus M0892, a genome-scale metabolic model of Staphylococcus aureus M0892, version 2.01: 21 reactions and 21 genes.

- Citrate <-> cis-Aconitate + H2O in the cytosol. aconitase (half-reaction A, Citrate hydro-lyase) (EC 4.2.1.3), encoded by unknown gene and B468_RS10635.
- cis-Aconitate + H2O <-> Isocitrate in the cytosol. aconitase (half-reaction B, Isocitrate hydro-lyase) (EC 4.2.1.3), encoded by unknown gene and B468_RS10635.
- Isocitrate + NAD+ -> 2-Oxoglutarate + CO2 + NADH in the cytosol. isocitrate dehydrogenase NAD irreversible, no gene assigned.
- CO2 + Reduced ferredoxin + Succinyl-CoA <-> 2-Oxoglutarate + CoA + Oxidized ferredoxin + H+ in the cytosol. 2-oxoglutarate synthase (rev) (EC 1.2.7.3), encoded by B468_RS10330 or B468_RS10335.
- 2-Oxoglutarate + H+ + Thiamine diphosphate -> 3-Carboxy-1-hydroxypropyl-ThPP + CO2 in the cytosol. 2-oxoglutarate dehydrogenase (EC 1.2.4.2), encoded by 1213732.3.1380_12.peg or 1213732.3.1381_11.peg.
- 3-Carboxy-1-hydroxypropyl-ThPP + lipoamide <-> S-Succinyldihydrolipoamide + Thiamine diphosphate in the cytosol. 3-Carboxy-1-hydroxypropyl-ThPP:lipoamide (EC 1.2.4.2), encoded by 1213732.3.1380_12.peg or 1213732.3.1381_11.peg.
- Isocitrate + NADP+ -> 2-Oxoglutarate + CO2 + NADPH in the cytosol. Isocitrate Dehydrogenase (NADP) (EC 1.1.1.42), encoded by 1213732.3.1666_7.peg.
- Citrate + CoA + H+ <-> Acetyl-CoA + H2O + Oxaloacetate in the cytosol. Oxaloacetate synthase, reversible (EC 2.3.3.1, 2.3.3.3, 4.1.3.7), encoded by 1213732.3.1667.peg.
- L-malate + NAD+ <-> H+ + NADH + Oxaloacetate in the cytosol. Malate Dehydrogenase (EC 1.1.1.299, 1.1.1.37), encoded by 1213732.3.190_38.peg.
- ATP + Oxaloacetate -> ADP + CO2 + Phosphoenolpyruvate in the cytosol. phosphoenolpyruvate carboxykinase (EC 4.1.1.49), encoded by 1213732.3.1757_20.peg.
- FADH2 + Ubiquinone-8 <-> FAD + Ubiquinol-8 in the cytosol. succinate dehyrdogenase (EC 1.3.99.1), encoded by (B468_RS09620 and B468_RS09615) or B468_RS09610.
- Fumarate + Ubiquinol-8 -> Ubiquinone-8 + Succinate in the cytosol. fumarate reductase (EC 1.3.99.1), no gene assigned.
- FAD + Succinate <-> FADH2 + Fumarate in the cytosol. succinate dehydrogenase (EC 1.3.5.2), encoded by B468_RS09615 and B468_RS09620 and B468_RS09610.
- Fumarate + H2O <-> L-malate in the cytosol. Fumarase (EC 4.2.1.2), encoded by 1213732.3.1818_36.peg.
- FAD + L-malate -> FADH2 + Oxaloacetate in the cytosol. (S)-Malate:FAD oxidoreductase, irreversible, encoded by B468_RS16875 or B468_RS15690.
- L-malate + Ubiquinone-8 -> Oxaloacetate + Ubiquinol-8 in the cytosol. Malate dehydrogenase (ubiquinone 8 as acceptor) (EC 1.1.5.4), encoded by 1213732.3.2315_40.peg.
- L-malate + Menaquinone 8 -> Menaquinol 8 + Oxaloacetate in the cytosol. Malate dehydrogenase (menaquinone 8 as acceptor) (EC 1.1.5.4), encoded by 1213732.3.2315_40.peg.
- Ubiquinone-8 + Succinate -> Fumarate + Ubiquinol-8 in the cytosol. succinate dehydrogenase (irreversible) (EC 1.3.5.2), encoded by 1213732.3.1106_32.peg or 1213732.3.1107_27.peg or 1213732.3.1108_28.peg.
- Menaquinone 8 + Succinate -> Fumarate + Menaquinol 8 in the cytosol. succinate dehydrogenase (irreversible) (menaquinone8), encoded by 1213732.3.1106_32.peg or 1213732.3.1107_27.peg or 1213732.3.1108_28.peg.
- ATP + CoA + Succinate <-> ADP + phosphate + Succinyl-CoA in the cytosol. succinyl-CoA synthetase (ADP-forming) (EC 6.2.1.5), encoded by 1213732.3.1209_21.peg or 1213732.3.1210_20.peg.
- dihydrolipoamide + Succinyl-CoA -> S-Succinyldihydrolipoamide + CoA in the cytosol. succinyl-CoA:enzyme N6-(dihydrolipoyl)lysine S-succinyltransferase, irreversible, encoded by 1213732.3.1380_12.peg or 1213732.3.1381_11.peg.

Subsystem: Citric acid cycle